Gut microbiome atlas model msp_1397c: Taurine and hypotaurine metabolism
Organism: Catabacter hongkongensis (metagenomic species pangenome msp_1397c)
4 reactions.
The model file names no subsystems; reactions are grouped by the subsystem or pathway that their identifiers have in BiGG, VMH, KEGG or MetaCyc, so a group may be only a fragment of its pathway.

1. ATP:acetate phosphotransferase, EC 2.7.2.1, 2.7.2.15
   ADP + Acetylphosphate => ATP + Acetate + H+  (cytosol)

2. rxn01758
   H2O + NAD + 3-Sulfinoalanine => NADH + H+ + L-Cysteate  (cytosol)

3. 3-Sulfoalanine carboxy-lyase, EC 4.1.1.15, 4.1.1.29
   H+ + L-Cysteate => CO2 + Taurine  (cytosol)

4. 3-Sulfino-L-alanine carboxy-lyase, EC 4.1.1.15, 4.1.1.29
   H+ + 3-Sulfinoalanine => CO2 + Hypotaurine  (cytosol)